A KEGG organism pathway
Organism: Candidatus Carsonella ruddii (Diaphorina cf. continua) (Prokaryotes > Bacteria > other Gammaproteobacteria > Carsonella)
Derived from the reference map by orthology, which does not show that the pathway is active here.

## Reactions
- IMP => N6-(1,2-Dicarboxyethyl)-AMP. GTP + IMP + L-Aspartate <=> GDP + Orthophosphate + N6-(1,2-Dicarboxyethyl)-AMP (R01135, EC 6.3.4.4). Catalysed by adenylosuccinate synthase: purA (CRDco_0330).

This pathway is Nucleotide metabolism - Candidatus Carsonella ruddii (Diaphorina cf. continua).
KEGG pathway crr01232
Class: Pathway map
